# RNA polymerase - Moraxella catarrhalis 25240
KEGG pathway mcs03020
Organism: Moraxella catarrhalis 25240 (Prokaryotes > Bacteria > other Gammaproteobacteria > Moraxella)
The steps and any description are KEGG's general ones. This genome's genes are matched to them by orthology.
Class: Genetic Information Processing > Transcription

Genes
* rpoB (DR90_1643): DNA-directed RNA polymerase, beta subunit [K03043; EC 2.7.7.6]
* rpoC (DR90_1642): DNA-directed RNA polymerase, beta' subunit [K03046; EC 2.7.7.6]
* rpoA (DR90_384): DNA-directed RNA polymerase, alpha subunit [K03040; EC 2.7.7.6]
* rpoZ (DR90_1554): DNA-directed RNA polymerase, omega subunit [K03060; EC 2.7.7.6]
